One subsystem of Path2Models BMID000000140422, a genome-scale metabolic model of Frateuria aurantia (strain ATCC 33424 / DSM 6220 / NBRC 3245 / NCIMB 13370): 44 reactions and 17 genes.
The model assigns no subsystems; reactions are grouped by the KEGG pathway of their KEGG reaction, so a group may be only a fragment of its pathway. Arrows are two-way because the pipeline did not curate directions.

reaction | equation | compartment | EC | gene rule | PMID
R07765 | H(+) + NADH(2-) + (2E)-Octadecenoyl-[acp] ⇌ Octadecanoyl-[acyl-carrier protein] + NAD(+) | intracellular | 1.3.1.93 | Fraau_2502 | -
Acyl-[acyl-carrier-protein],hydrogen-donor:oxygen oxidoreductase | Oleoyl-[acyl-carrier protein] + 2 H2O + an oxidized electron acceptor ⇌ Octadecanoyl-[acyl-carrier protein] + AH2 + dioxygen | intracellular | 1.14.19.2 | Fraau_3228 | -
Hexadecanoyl-[acyl-carrier protein]:malonyl-CoA C-acyltransferase(decarboxylating, oxoacyl- and enoyl-reducing) | H(+) + NADH(2-) + trans-Hexadec-2-enoyl-[acp] ⇌ NAD(+) + palmitoyl-[acyl-carrier protein] | intracellular | 1.3.1.9, 2.3.1.86 | Fraau_2502 | -
R07762 | CO(2) + 3-Oxostearoyl-[acp] + holo-[acyl-carrier protein] ⇌ carboxyacetyl-[acyl-carrier protein] + palmitoyl-[acyl-carrier protein] | intracellular | 2.3.1.179, 2.3.1.199, 2.3.1.41 | Fraau_1398 or Fraau_0083 | -
Hexadecanoyl-[acyl-carrier protein:malonyl-CoA C-acyltransferase(decarboxylating, oxoacyl- and enoyl-reducing and thioester-hydrolysing) | H(+) + trans-Hexadec-2-enoyl-[acp] + NADPH ⇌ NADP(+) + palmitoyl-[acyl-carrier protein] | intracellular | 1.3.1.10, 2.3.1.85 | Fraau_2502 | -
R07763 | H(+) + 3-Oxostearoyl-[acp] + NADPH ⇌ 3-Hydroxyoctadecanoyl-[acp] + NADP(+) | intracellular | 1.1.1.100 | Fraau_0088 or Fraau_1396 or Fraau_1909 or Fraau_2223 or Fraau_3172 | -
R07764 | H2O + (2E)-Octadecenoyl-[acp] ⇌ 3-Hydroxyoctadecanoyl-[acp] | intracellular | 4.2.1.134 | Fraau_0713 | -
(3R)-3-Hydroxypalmitoyl-[acyl-carrier-protein]:NADP+ oxidoreductase | H(+) + 3-oxopalmitoyl-[acyl-carrier protein] + NADPH ⇌ (3R)-3-Hydroxypalmitoyl-[acyl-carrier protein] + NADP(+) | intracellular | 1.1.1.100, 2.3.1.85, 2.3.1.86 | Fraau_0088 or Fraau_1396 or Fraau_1909 or Fraau_2223 or Fraau_3172 | -
(3R)-3-Hydroxypalmitoyl-[acyl-carrier-protein] hydro-lyase | H2O + trans-Hexadec-2-enoyl-[acp] ⇌ (3R)-3-Hydroxypalmitoyl-[acyl-carrier protein] | intracellular | 2.3.1.85, 2.3.1.86, 4.2.1.59, 4.2.1.61 | Fraau_0713 | -
(3R)-3-Hydroxytetradecanoyl-[acyl-carrier-protein]:NADP+ oxidoreductase | H(+) + 3-Oxotetradecanoyl-[acp] + NADPH ⇌ (3R)-3-Hydroxytetradecanoyl-[acyl-carrier protein] + NADP(+) | intracellular | 1.1.1.100, 2.3.1.85, 2.3.1.86 | Fraau_0088 or Fraau_1396 or Fraau_1909 or Fraau_2223 or Fraau_3172 | -
(3R)-3-Hydroxypalmitoyl-[acyl-carrier-protein] hydro-lyase | H2O + trans-Tetradec-2-enoyl-[acp] ⇌ (3R)-3-Hydroxytetradecanoyl-[acyl-carrier protein] | intracellular | 2.3.1.85, 2.3.1.86, 4.2.1.59, 4.2.1.61 | Fraau_0713 | -
(3R)-3-Hydroxydodecanoyl-[acyl-carrier-protein]:NADP+ oxidoreductase | H(+) + 3-Oxododecanoyl-[acp] + NADPH ⇌ (R)-3-Hydroxydodecanoyl-[acp] + NADP(+) | intracellular | 1.1.1.100, 2.3.1.85, 2.3.1.86 | Fraau_0088 or Fraau_1396 or Fraau_1909 or Fraau_2223 or Fraau_3172 | -
(3R)-3-Hydroxybutanoyl-[acyl-carrier-protein] hydro-lyase | H2O + trans-Dodec-2-enoyl-[acp] ⇌ (R)-3-Hydroxydodecanoyl-[acp] | intracellular | 2.3.1.85, 2.3.1.86, 4.2.1.58, 4.2.1.59, 4.2.1.60, 4.2.1.61 | Fraau_0713 | -
(3R)-3-Hydroxydecanoyl-[acyl-carrier-protein]:NADP+ oxidoreductase | H(+) + 3-Oxodecanoyl-[acp] + NADPH ⇌ (3R)-3-Hydroxydecanoyl-[acyl-carrier protein] + NADP(+) | intracellular | 1.1.1.100, 2.3.1.85, 2.3.1.86 | Fraau_0088 or Fraau_1396 or Fraau_1909 or Fraau_2223 or Fraau_3172 | -
(3R)-3-Hydroxybutanoyl-[acyl-carrier-protein] hydro-lyase | H2O + trans-Dec-2-enoyl-[acp] ⇌ (3R)-3-Hydroxydecanoyl-[acyl-carrier protein] | intracellular | 2.3.1.85, 2.3.1.86, 4.2.1.58, 4.2.1.59, 4.2.1.60, 4.2.1.61 | Fraau_0713 | -
(3R)-3-Hydroxyoctanoyl-[acyl-carrier-protein]:NADP+ oxidoreductase | H(+) + 3-Oxooctanoyl-[acp] + NADPH ⇌ (3R)-3-Hydroxyoctanoyl-[acyl-carrier protein] + NADP(+) | intracellular | 1.1.1.100, 2.3.1.85, 2.3.1.86 | Fraau_0088 or Fraau_1396 or Fraau_1909 or Fraau_2223 or Fraau_3172 | -
(3R)-3-Hydroxybutanoyl-[acyl-carrier-protein] hydro-lyase | H2O + trans-Oct-2-enoyl-[acp] ⇌ (3R)-3-Hydroxyoctanoyl-[acyl-carrier protein] | intracellular | 2.3.1.85, 2.3.1.86, 4.2.1.58, 4.2.1.59, 4.2.1.61 | Fraau_0713 | -
(3R)-3-Hydroxyhexanoyl-[acyl-carrier-protein]:NADP+ oxidoreductase | H(+) + 3-Oxohexanoyl-[acp] + NADPH ⇌ (R)-3-Hydroxyhexanoyl-[acp] + NADP(+) | intracellular | 1.1.1.100, 2.3.1.85, 2.3.1.86 | Fraau_0088 or Fraau_1396 or Fraau_1909 or Fraau_2223 or Fraau_3172 | -
(3R)-3-Hydroxybutanoyl-[acyl-carrier-protein] hydro-lyase | H2O + trans-Hex-2-enoyl-[acp] ⇌ (R)-3-Hydroxyhexanoyl-[acp] | intracellular | 2.3.1.85, 2.3.1.86, 4.2.1.58, 4.2.1.59 | Fraau_0713 | -
(3R)-3-Hydroxybutanoyl-[acyl-carrier protein]:NADP+ oxidoreductase | H(+) + acetoacetyl-[acyl-carrier protein] + NADPH ⇌ NADP(+) + (3R)-3-Hydroxybutanoyl-[acyl-carrier protein] | intracellular | 1.1.1.100, 2.3.1.85, 2.3.1.86 | Fraau_0088 or Fraau_1396 or Fraau_1909 or Fraau_2223 or Fraau_3172 | -
(3R)-3-Hydroxybutanoyl-[acyl-carrier-protein] hydro-lyase | H2O + But-2-enoyl-[acyl-carrier protein] ⇌ (3R)-3-Hydroxybutanoyl-[acyl-carrier protein] | intracellular | 4.2.1.58, 4.2.1.59 | Fraau_0713 | -
Tetradecanoyl-[acyl-carrier protein]:malonyl-CoA C-acyltransferase(decarboxylating, oxoacyl- and enoyl-reducing and thioester-hydrolysing) | H(+) + trans-Tetradec-2-enoyl-[acp] + NADPH ⇌ NADP(+) + myristoyl-[acyl-carrier protein] | intracellular | 1.3.1.10, 2.3.1.85 | Fraau_2502 | -
Tetradecanoyl-[acyl-carrier protein]:malonyl-[acyl-carrier-protein] C-acyltransferase (decarboxylating) | CO(2) + 3-oxopalmitoyl-[acyl-carrier protein] + holo-[acyl-carrier protein] ⇌ carboxyacetyl-[acyl-carrier protein] + myristoyl-[acyl-carrier protein] | intracellular | 2.3.1.179, 2.3.1.180, 2.3.1.41, 2.3.1.85, 2.3.1.86 | Fraau_1398 or Fraau_0083 | -
Acyl-[acyl-carrier-protein]:malonyl-[acyl-carrier-protein] C-acyltransferase (decarboxylating) | acetyl-[acyl-carrier protein] + carboxyacetyl-[acyl-carrier protein] ⇌ acetoacetyl-[acyl-carrier protein] + CO(2) + holo-[acyl-carrier protein] | intracellular | 2.3.1.179, 2.3.1.180, 2.3.1.41, 2.3.1.85, 2.3.1.86 | Fraau_1394 or Fraau_0083 or Fraau_1398 | -
acetyl-CoA:[acyl-carrier-protein] S-acetyltransferase | CoA + acetyl-[acyl-carrier protein] ⇌ acetyl-CoA(4-) + holo-[acyl-carrier protein] | intracellular | 2.3.1.179, 2.3.1.180, 2.3.1.38, 2.3.1.41, 2.3.1.85, 2.3.1.86 | Fraau_1394 | -
dodecanoyl-[acyl-carrier-protein]:malonyl-[acyl-carrier-protein] C-acyltransferase (decarboxylating) | CO(2) + 3-Oxotetradecanoyl-[acp] + holo-[acyl-carrier protein] ⇌ carboxyacetyl-[acyl-carrier protein] + a dodecanoyl-[acp] | intracellular | 2.3.1.179, 2.3.1.180, 2.3.1.41, 2.3.1.85, 2.3.1.86 | Fraau_1398 or Fraau_0083 | -
Dodecanoyl-[acyl-carrier protein]:malonyl-CoA C-acyltransferase(decarboxylating, oxoacyl- and enoyl-reducing) | H(+) + NADH(2-) + trans-Dodec-2-enoyl-[acp] ⇌ a dodecanoyl-[acp] + NAD(+) | intracellular | 1.3.1.9, 2.3.1.86 | Fraau_2502 | -
Dodecanoyl-[acyl-carrier protein]: malonyl-CoA C-acyltransferase(decarboxylating, oxoacyl- and enoyl-reducing and thioester-hydrolysing) | H(+) + trans-Dodec-2-enoyl-[acp] + NADPH ⇌ NADP(+) + a dodecanoyl-[acp] | intracellular | 1.3.1.10, 2.3.1.85 | Fraau_2502 | -
Decanoyl-[acyl-carrier protein]:malonyl-CoA C-acyltransferase(decarboxylating, oxoacyl- and enoyl-reducing and thioester-hydrolysing) | H(+) + trans-Dec-2-enoyl-[acp] + NADPH ⇌ decanoyl-[acyl-carrier protein] + NADP(+) | intracellular | 1.3.1.10, 2.3.1.85 | Fraau_2502 | -
Decanoyl-[acyl-carrier protein]:malonyl-[acyl-carrier-protein] C-acyltransferase (decarboxylating) | CO(2) + 3-Oxododecanoyl-[acp] + holo-[acyl-carrier protein] ⇌ decanoyl-[acyl-carrier protein] + carboxyacetyl-[acyl-carrier protein] | intracellular | 2.3.1.179, 2.3.1.180, 2.3.1.41, 2.3.1.85, 2.3.1.86 | Fraau_1398 or Fraau_0083 | -
Decanoyl-[acyl-carrier protein]:malonyl-CoA C-acyltransferase(decarboxylating, oxoacyl- and enoyl-reducing) | H(+) + NADH(2-) + trans-Dec-2-enoyl-[acp] ⇌ decanoyl-[acyl-carrier protein] + NAD(+) | intracellular | 1.3.1.9, 2.3.1.86 | Fraau_2502 | -
Tetradecanoyl-[acyl-carrier protein]:malonyl-CoA C-acyltransferase(decarboxylating, oxoacyl- and enoyl-reducing) | H(+) + NADH(2-) + trans-Tetradec-2-enoyl-[acp] ⇌ myristoyl-[acyl-carrier protein] + NAD(+) | intracellular | 1.3.1.9, 2.3.1.86 | Fraau_2502 | -
Octanoyl-[acyl-carrier protein]:malonyl-CoA C-acyltransferase(decarboxylating, oxoacyl- and enoyl-reducing) | H(+) + NADH(2-) + trans-Oct-2-enoyl-[acp] ⇌ NAD(+) + octanoyl-[acyl-carrier protein] | intracellular | 1.3.1.9, 2.3.1.86 | Fraau_2502 | -
Hexanoyl-[acyl-carrier protein]:malonyl-CoA C-acyltransferase(decarboxylating, oxoacyl- and enoyl-reducing) | H(+) + NADH(2-) + trans-Hex-2-enoyl-[acp] ⇌ Hexanoyl-[acp] + NAD(+) | intracellular | 1.3.1.9, 2.3.1.86 | Fraau_2502 | -
hexanoyl-[acyl-carrier protein]:malonyl-[acyl-carrier-protein] C-acyltransferase (decarboxylating) | CO(2) + 3-Oxooctanoyl-[acp] + holo-[acyl-carrier protein] ⇌ carboxyacetyl-[acyl-carrier protein] + Hexanoyl-[acp] | intracellular | 2.3.1.179, 2.3.1.180, 2.3.1.41, 2.3.1.85, 2.3.1.86 | Fraau_1398 or Fraau_0083 | -
Hexanoyl-[acyl-carrier protein]:oxoacyl- and enoyl-reducing and thioester-hydrolysing) | H(+) + trans-Hex-2-enoyl-[acp] + NADPH ⇌ Hexanoyl-[acp] + NADP(+) | intracellular | 1.3.1.10, 2.3.1.85 | Fraau_2502 | -
Octanoyl-[acyl-carrier protein]:malonyl-CoA C-acyltransferase(decarboxylating, oxoacyl- and enoyl-reducing and thioester-hydrolysing) | H(+) + trans-Oct-2-enoyl-[acp] + NADPH ⇌ NADP(+) + octanoyl-[acyl-carrier protein] | intracellular | 1.3.1.10, 2.3.1.85 | Fraau_2502 | -
Butyryl-[acyl-carrier protein]:malonyl-CoA C-acyltransferase(decarboxylating, oxoacyl- and enoyl-reducing and thioester-hydrolysing) | H(+) + But-2-enoyl-[acyl-carrier protein] + NADPH ⇌ Butyryl-[acp] + NADP(+) | intracellular | 1.3.1.10 | Fraau_2502 | -
butyryl-[acyl-carrier protein]:malonyl-[acyl-carrier-protein] C-acyltransferase (decarboxylating) | CO(2) + 3-Oxohexanoyl-[acp] + holo-[acyl-carrier protein] ⇌ carboxyacetyl-[acyl-carrier protein] + Butyryl-[acp] | intracellular | 2.3.1.179, 2.3.1.180, 2.3.1.41, 2.3.1.85, 2.3.1.86 | Fraau_1398 or Fraau_0083 | -
Butyryl-[acyl-carrier protein]:malonyl-CoA C-acyltransferase(decarboxylating, oxoacyl- and enoyl-reducing) | H(+) + NADH(2-) + But-2-enoyl-[acyl-carrier protein] ⇌ Butyryl-[acp] + NAD(+) | intracellular | 1.3.1.9, 2.3.1.86 | Fraau_2502 | -
Octanoyl-[acyl-carrier protein]:malonyl-[acyl-carrier-protein] C-acyltransferase (decarboxylating) | CO(2) + 3-Oxodecanoyl-[acp] + holo-[acyl-carrier protein] ⇌ carboxyacetyl-[acyl-carrier protein] + octanoyl-[acyl-carrier protein] | intracellular | 2.3.1.179, 2.3.1.180, 2.3.1.41, 2.3.1.85, 2.3.1.86 | Fraau_1398 or Fraau_0083 | -
Malonyl-CoA:[acyl-carrier-protein] S-malonyltransferase | CoA + carboxyacetyl-[acyl-carrier protein] ⇌ malonyl-CoA(5-) + holo-[acyl-carrier protein] | intracellular | 2.3.1.0, 2.3.1.39, 2.3.1.85, 2.3.1.86 | Fraau_1395 | -
Acetyl-CoA:carbon-dioxide ligase (ADP-forming) | H(+) + malonyl-CoA(5-) + ADP + phosphate ⇌ acetyl-CoA(4-) + ATP + bicarbonate | intracellular | 6.4.1.2 | Fraau_0707 or Fraau_0919 or Fraau_2937 or Fraau_2938 | -
Palmitate:CoA ligase (AMP-forming) | diphosphate(3-) + AMP + palmitoyl-CoA ⇌ palmitate + CoA + ATP | intracellular | 6.2.1.12, 6.2.1.3 | Fraau_2434 | -

Genes: Fraau_2502, Fraau_0713, Fraau_1398, Fraau_0083, Fraau_0088, Fraau_1396, Fraau_1909, Fraau_2223, Fraau_3172, Fraau_1394, Fraau_1395, Fraau_2434, Fraau_0707, Fraau_0919, Fraau_2937, Fraau_2938, Fraau_3228

Subsystem: Fatty acid biosynthesis